Sphingolipid metabolism in an organism or community that the file does not name
Subsystem of workspaceTestingODEs20thAug (franciscozorrilla/Chalmers-iGEM2018), a genome-scale metabolic model of an organism or community that the file does not name. It holds 85 reactions.

1. HMR_0738, EC 2.3.1.50
   palmitoyl-CoA + serine <-> 3-dehydrosphinganine + CO2 + CoA  (cytosol)

2. HMR_0741, EC 1.1.1.102
   3-dehydrosphinganine + H+ + NADPH <-> NADP+ + sphinganine  (cytosol)

3. HMR_0744, EC 2.7.1.91
   ATP + sphinganine <-> ADP + sphinganine-1-phosphate  (cytosol)

4. HMR_0746, EC 3.1.3.4
   H2O + sphinganine-1-phosphate <-> Pi + sphinganine  (cytosol)

5. Sphingosine N-Acyltransferase (HMR_0750), EC 2.3.1.24
   acyl-CoA-LD-SM pool + sphinganine <-> CoA + dihydroceramide pool  (cytosol)

6. HMR_0715, EC 1.14.-.-
   dihydroceramide pool + H+ + NADPH + O2 <-> H2O + NADP+ + phytoceramide pool  (cytosol)

7. HMR_0716, EC 3.5.1.23
   H2O + phytoceramide pool <-> fatty acid-LD-SM pool + phytosphingosine  (cytosol)

8. Ceramidase (HMR_0753), EC 3.5.1.23
   dihydroceramide pool + H2O <-> fatty acid-LD-SM pool + sphinganine  (cytosol)

9. HMR_0754, EC 1.14.-.-
   dihydroceramide pool + H+ + NADPH + O2 <-> ceramide pool + 2 H2O + NADP+  (cytosol)

10. HMR_0736, EC 2.7.8.27
   ceramide pool + PC-LD pool <-> 1,2-diacylglycerol-LD-TAG pool + SM pool  (cytosol)

11. Sphingomyelin Phosphodiesterase (HMR_0795), EC 3.1.4.12
   H2O + SM pool <-> ceramide pool + phosphocholine  (cytosol)

12. Sphingosine N-Acyltransferase (HMR_0758), EC 2.3.1.24
   ceramide pool + CoA <-> acyl-CoA-LD-SM pool + sphingosine  (cytosol)

13. HMR_0773, EC 2.7.1.91
   ATP + sphingosine <-> ADP + sphingosine-1-phosphate  (cytosol)

14. HMR_0775, EC 3.1.3.4
   H2O + sphingosine-1-phosphate <-> Pi + sphingosine  (cytosol)

15. HMR_8246, EC 3.1.4.12
   H2O + sphingosylphosphorylcholine <-> phosphocholine + sphingosine  (cytosol)

16. HMR_0779, EC 4.1.2.27
   sphingosine-1-phosphate <-> ethanolamine-phosphate + hexadecenal  (cytosol)

17. HMR_0748, EC 4.1.2.27
   ethanolamine-phosphate + hexadecanal <-> sphinganine-1-phosphate  (cytosol)

18. HMR_0781, EC 1.3.1.27
   H+ + hexadecenal + NADPH <-> hexadecanal + NADP+  (cytosol)

19. HMR_0760, EC 2.7.1.138
   ATP + ceramide pool <-> ADP + ceramide-1P pool  (cytosol)

20. Phosphatidate Phosphatase (HMR_0767), EC 3.1.3.4
   ceramide-1P pool + H2O <-> ceramide pool + Pi  (cytosol)

21. Ceramide Glucosyltransferase (HMR_0761), EC 2.4.1.80
   ceramide pool + UDP-glucose <-> glucosylceramide pool + UDP  (cytosol)

22. HMR_0762, EC 3.2.1.45
   glucosylceramide pool + H2O <-> ceramide pool + glucose  (cytosol)

23. HMR_8220, EC 1.14.-.-
   dihydroceramide pool + FAD <-> ceramide pool + FADH2  (cytosol)

24. HMR_8245
   H2O + SM pool <-> fatty acid-LD-TG1 pool + sphingosylphosphorylcholine  (cytosol)

25. HMR_0766, EC 3.2.1.23
   H2O + LacCer pool <-> galactose + glucosylceramide pool  (extracellular)

26. Phosphatidate Phosphatase (HMR_0783), EC 3.1.3.4
   H2O + sphingosine-1-phosphate <-> Pi + sphingosine  (extracellular)

27. HMR_8147, EC 2.4.1.-
   glucosylceramide pool + UDP-galactose <-> LacCer pool + UDP  (Golgi apparatus)

28. HMR_8148, EC 2.4.1.228
   LacCer pool + UDP-galactose <-> globotriaosylceramide + UDP  (Golgi apparatus)

29. HMR_8149, EC 2.4.1.79
   globotriaosylceramide + UDP-N-acetyl-D-galactosamine <-> globoside + UDP  (Golgi apparatus)

30. HMR_8150, EC 2.4.1.-
   globoside + UDP-galactose <-> galactosylgloboside + H+ + UDP  (Golgi apparatus)

31. HMR_8151, EC 2.4.1.-
   galactosylgloboside + UDP-N-acetylglucosamine <-> glcnac-gal-globoside + H+ + UDP  (Golgi apparatus)

32. HMR_8152, EC 2.4.1.-
   glcnac-gal-globoside + UDP-galactose <-> gal-glcnac-gal-globoside + UDP  (Golgi apparatus)

33. HMR_8155, EC 2.4.99.4
   CMP-N-acetylneuraminate + galactosylgloboside <-> CMP + sialyl-galactosylgloboside  (Golgi apparatus)

34. HMR_8156, EC 2.4.99.-
   CMP-N-acetylneuraminate + sialyl-galactosylgloboside <-> CMP + sialyl(1,3)-sialyl(2,6)-galactosylgloboside  (Golgi apparatus)

35. HMR_8159, EC 2.4.99.-
   CMP-N-acetylneuraminate + sialyl-galactosylgloboside <-> CMP + sialyl(2,3)-sialyl(2,6)-galactosylgloboside  (Golgi apparatus)

36. HMR_8162, EC 2.4.99.8
   CMP-N-acetylneuraminate + sialyl-galactosylgloboside <-> CMP + disialylgalactosylgloboside  (Golgi apparatus)

37. HMR_8221, EC 2.4.1.69
   galactosylgloboside + GDP-L-fucose <-> fucosyl-galactosylgloboside + GDP  (Golgi apparatus)

38. HMR_8194, EC 2.4.1.-
   globoside + N-acetylgalactosamine <-> beta-GalNAc-globoside + H2O  (Golgi apparatus)

39. HMR_8198, EC 2.4.1.88
   globoside + UDP-N-acetyl-D-galactosamine <-> alpha-GalNAc-globoside + UDP  (Golgi apparatus)

40. HMR_8249, EC 2.4.1.-
   globotriaosylceramide + UDP-galactose <-> galthcrm heparan sulfate + UDP  (Golgi apparatus)

41. HMR_8250, EC 2.4.1.-
   galthcrm heparan sulfate + UDP-galactose <-> galgalthcrm heparan sulfate + UDP  (Golgi apparatus)

42. HMR_8251, EC 2.4.1.-
   galgalthcrm heparan sulfate + UDP-galactose <-> galgalgalthcrm heparan sulfate + UDP  (Golgi apparatus)

43. HMR_8165, EC 2.4.1.92
   LacCer pool + UDP-N-acetyl-D-galactosamine <-> GA2 + UDP  (Golgi apparatus)

44. HMR_8166, EC 2.4.1.62
   GA2 + UDP-galactose <-> GA1 + UDP  (Golgi apparatus)

45. HMR_8167, EC 2.4.99.4
   CMP-N-acetylneuraminate + GA1 <-> CMP + GM1b  (Golgi apparatus)

46. HMR_8168, EC 2.4.99.7
   CMP-N-acetylneuraminate + GM1b <-> CMP + GD1alpha  (Golgi apparatus)

47. HMR_8169, EC 2.4.99.-
   CMP-N-acetylneuraminate + GD1alpha <-> CMP + GT1aalpha  (Golgi apparatus)

48. HMR_8170, EC 2.4.99.-
   CMP-N-acetylneuraminate + GT1aalpha <-> CMP + GQ1balpha  (Golgi apparatus)

49. HMR_8178, EC 2.4.99.-
   CMP-N-acetylneuraminate + GT1b <-> CMP + GQ1balpha  (Golgi apparatus)

50. HMR_8175, EC 2.4.99.-
   CMP-N-acetylneuraminate + GD1a <-> CMP + GT1aalpha  (Golgi apparatus)

51. HMR_8172, EC 2.4.99.-
   CMP-N-acetylneuraminate + GA2 <-> CMP + GM2alpha  (Golgi apparatus)

52. HMR_8173, EC 2.4.1.-
   GM2alpha + UDP-galactose <-> GM1alpha + UDP  (Golgi apparatus)

53. HMR_8174, EC 2.4.99.-
   CMP-N-acetylneuraminate + GM1alpha <-> CMP + GD1beta  (Golgi apparatus)

54. HMR_8184, EC 2.4.99.9
   CMP-N-acetylneuraminate + LacCer pool <-> CMP + GM3  (Golgi apparatus)

55. HMR_8179
   CMP-N-acetylneuraminate + GM3 <-> CMP + GD3  (Golgi apparatus)

56. HMR_8180, EC 2.4.99.-
   CMP-N-acetylneuraminate + GD3 <-> CMP + GT3  (Golgi apparatus)

57. HMR_8192, EC 2.4.1.92
   GT3 + UDP-N-acetyl-D-galactosamine <-> GT2 + UDP  (Golgi apparatus)

58. HMR_8187, EC 2.4.1.62
   GT2 + UDP-galactose <-> GT1c + UDP  (Golgi apparatus)

59. HMR_8176, EC 2.4.99.-
   CMP-N-acetylneuraminate + GT1c <-> CMP + GQ1c  (Golgi apparatus)

60. HMR_8177, EC 2.4.99.-
   CMP-N-acetylneuraminate + GQ1c <-> CMP + GP1c  (Golgi apparatus)

61. HMR_8228
   acetyl-CoA + GT3 <-> 9-O-acetylated-GT3 + CoA  (Golgi apparatus)

62. HMR_8191, EC 2.4.1.92
   GD3 + UDP-N-acetyl-D-galactosamine <-> GD2 + UDP  (Golgi apparatus)

63. HMR_8186, EC 2.4.1.62
   GD2 + UDP-galactose <-> GD1b + UDP  (Golgi apparatus)

64. HMR_8189, EC 2.4.99.4
   CMP-N-acetylneuraminate + GD1b <-> CMP + GT1b  (Golgi apparatus)

65. HMR_8226
   acetyl-CoA + GD3 <-> 9-O-acetylated-GD3 + CoA  (Golgi apparatus)

66. HMR_8190, EC 2.4.1.92
   GM3 + UDP-N-acetyl-D-galactosamine <-> GM2 + UDP  (Golgi apparatus)

67. HMR_8185, EC 2.4.1.62
   GM2 + UDP-galactose <-> GM1 + UDP  (Golgi apparatus)

68. HMR_8188, EC 2.4.99.4
   CMP-N-acetylneuraminate + GM1 <-> CMP + GD1a  (Golgi apparatus)

69. HMR_8201, EC 3.2.1.49
   alpha-GalNAc-globoside + UDP <-> globoside + UDP-N-acetyl-D-galactosamine  (lysosome)

70. HMR_0786, EC 3.2.1.23
   H2O + LacCer pool <-> galactose + glucosylceramide pool  (lysosome)

71. HMR_8210, EC 3.2.1.46
   D-galactosyl-N-acylsphingosine + H2O <-> ceramide pool + galactose  (lysosome)

72. HMR_8211, EC 3.5.1.23
   ceramide pool + H2O <-> fatty acid-LD-TG1 pool + sphingosine  (lysosome)

73. HMR_8217, EC 3.2.1.22
   digalactosylceramide + H2O <-> D-galactosyl-N-acylsphingosine + galactose  (lysosome)

74. HMR_8209
   H2O + sulfatide galactocerebroside <-> D-galactosyl-N-acylsphingosine + sulfate  (lysosome)

75. HMR_8206, EC 2.8.2.11
   D-galactosyl-N-acylsphingosine + PAPS <-> PAP + sulfatide galactocerebroside  (Golgi apparatus)

76. HMR_8212, EC 2.8.2.11
   digalactosylceramide + PAPS <-> digalactosylceramidesulfate + PAP  (Golgi apparatus)

77. HMR_8224
   acetyl-CoA + GD3 <-> 9-O-acetylated-GD3 + CoA  (cytosol)

78. HMR_8227
   acetyl-CoA + GT3 <-> 9-O-acetylated-GT3 + CoA  (cytosol)

79. HMR_8233, EC 3.1.3.-
   H2O + sphinganine-1-phosphate <-> Pi + sphinganine  (endoplasmic reticulum)

80. HMR_8235, EC 3.1.3.-
   H2O + sphingosine-1-phosphate <-> Pi + sphingosine  (endoplasmic reticulum)

81. HMR_8238, EC 4.1.2.27
   H2O + sphingosine-1-phosphate <-> ethanolamine-phosphate + palmitate  (endoplasmic reticulum)

82. HMR_8248, EC 2.4.1.80
   ceramide pool + UDP-glucose <-> glucosylceramide pool + UDP  (endoplasmic reticulum)

83. HMR 0765 (HMR_0765), EC 2.4.1.-
   glucosylceramide pool + UDP-galactose <-> LacCer pool + UDP  (endoplasmic reticulum)

84. HMR_0735, EC 2.7.8.27
   ceramide pool + PC-LD pool <-> 1,2-diacylglycerol-LD-TAG pool + SM pool  (Golgi apparatus)

85. HMR_8242, EC 3.1.4.12
   H2O + SM pool <-> ceramide pool + phosphocholine  (Golgi apparatus)